L_lactis_NZ9000 (DriesClose/Validation-PaRMMoSaHN): L-methionine degradation III
Organism: an organism or community that the file does not name
18 reactions and 13 genes.

1. pyruvate:thiamin diphosphate acetaldehydetransferase (decarboxylating), EC 2.2.1.6, 4.1.3.18
   H+ + Pyruvate + TPP → CO2 + 2-Hydroxyethyl-ThPP  (cytosol)
   Genes: KDHFCO_00395 and (KDHFCO_00400 or KDHFCO_06685) and (KDHFCO_06690 or KDHFCO_06850 or KDHFCO_12040)

2. Ethanol:NAD+ oxidoreductase, EC 1.1.1.1
   NAD + Ethanol ⇌ H+ + NADH + Acetaldehyde  (cytosol)
   Genes: KDHFCO_04990 or KDHFCO_12640

3. Glycerol:NAD+ oxidoreductase, EC 1.1.1.1
   NAD + Glycerol ⇌ H+ + NADH + D-Glyceraldehyde  (cytosol)
   Genes: KDHFCO_01455 or KDHFCO_01865 or KDHFCO_04990 or KDHFCO_06540 or KDHFCO_10675 or KDHFCO_12640

4. Retinol:NAD+ oxidoreductase, EC 1.1.1.1
   NAD + Retinol ⇌ H+ + NADH + Retinal  (cytosol)
   Genes: KDHFCO_00495 or KDHFCO_04990 or KDHFCO_12640

5. Propane-1,3-diol:NAD+ 1-oxidoreductase, EC 1.1.1.1
   H+ + NADH + Propanal ⇌ NAD + Optal  (cytosol)
   Genes: KDHFCO_04990 or KDHFCO_12640

6. Phenylethylalcohol:NAD+ oxidoreductase, EC 1.1.1.1
   NAD + 2-phenylethanol ⇌ H+ + NADH + alpha-Tolualdehyde  (cytosol)
   Genes: KDHFCO_04990 or KDHFCO_12640

7. 4-Hydroxyphenylethanol:NAD+ oxidoreductase, EC 1.1.1.1
   NAD + Tyrosol ⇌ H+ + NADH + 4-Hydroxyphenylacetaldehyde  (cytosol)
   Genes: KDHFCO_04990 or KDHFCO_12640

8. rxn03282, EC 1.1.1.1
   NAD + 5beta-Cholestane-3alpha,7alpha,26-triol ⇌ H+ + NADH + 3alpha,7alpha-Dihydroxy-5beta-cholestan-26-al  (cytosol)
   Genes: KDHFCO_04990 or KDHFCO_12640

9. 3,4-Dihydroxyphenylethyleneglycol:NAD+ oxidoreductase, EC 1.1.1.1
   NAD + 3,4-Dihydroxyphenylethyleneglycol ⇌ H+ + NADH + 3,4-Dihydroxymandelaldehyde  (cytosol)
   Genes: KDHFCO_04990 or KDHFCO_12640

10. 3-Methylbutanol:NAD(P) oxidoreductase, EC 1.1.1.1
   NAD + Isoamyl alcohol ⇌ H+ + NADH + 3-Methylbutanal  (cytosol)
   Genes: KDHFCO_04990 or KDHFCO_12640

11. 1-hydroxymethylnaphthalene:NAD+ oxidoreductase, EC 1.1.1.1
   NAD + 1-Naphthalenemethanol ⇌ H+ + NADH + 1-Naphthaldehyde  (cytosol)
   Genes: KDHFCO_04990 or KDHFCO_12640

12. (2-naphthyl)methanol:NAD+ oxidoreductase, EC 1.1.1.1
   NAD + (2-Naphthyl)methanol ⇌ H+ + NADH + 2-Naphthaldehyde  (cytosol)
   Genes: KDHFCO_04990 or KDHFCO_12640

13. Trichloroethanol:NAD+ oxidoreductase, EC 1.1.1.1
   H+ + NADH + Chloral hydrate → H2O + NAD + Trichloroethanol  (cytosol)
   Genes: KDHFCO_04990 or KDHFCO_12640

14. alcophosphamide:NAD+ oxidoreductase, EC 1.1.1.1
   H+ + NADH + Aldophosphamide ⇌ NAD + Alcophosphamide  (cytosol)
   Genes: KDHFCO_04990 or KDHFCO_12640

15. 2-phenyl-1,3-propanediol monocarbamate:NAD+ oxidoreductase, EC 1.1.1.1
   NAD + 2-Phenyl-1,3-propanediol monocarbamate ⇌ H+ + NADH + 3-Carbamoyl-2-phenylpropionaldehyde  (cytosol)
   Genes: KDHFCO_04990 or KDHFCO_12640

16. 4-hydroxy-5-phenyltetrahydro-1,3-oxazin-2-one:NAD+ oxidoreductase, EC 1.1.1.1
   NAD + 4-Hydroxy-5-phenyltetrahydro-1,3-oxazin-2-one ⇌ H+ + NADH + 5-Phenyl-1,3-oxazinane-2,4-dione  (cytosol)
   Genes: KDHFCO_04990 or KDHFCO_12640

17. trans-3-Chloro-2-propene-1-ol:NAD+ oxidoreductase, EC 1.1.1.1
   NAD + trans-3-Chloro-2-propene-1-ol ⇌ H+ + NADH + 3-Chloroallyl aldehyde  (cytosol)
   Genes: KDHFCO_04990 or KDHFCO_12640

18. cis-3-Chloro-2-propene-1-ol:NAD+ oxidoreductase, EC 1.1.1.1
   NAD + cis-3-Chloro-2-propene-1-ol ⇌ H+ + NADH + cis-3-Chloroallyl aldehyde  (cytosol)
   Genes: KDHFCO_04990 or KDHFCO_12640